iCHO2101 (LewisLabUCSD/iCHO3K): SELENOAMINO ACID METABOLISM
Organism: an organism or community that the file does not name
21 reactions and 20 genes.

1. Se-Adenosylselenohomocysteine hydrolase (SEAHCYSHYD), EC 3.3.1.1
   H2O + Se-Adenosylselenohomocysteine => adenosine + Selenohomocysteine  (cytosol)
   Genes: (100750969) or (100754476) or (100767631)

2. selanocystathionine beta-synthase (SELCYSTS), EC 4.2.1.22
   L-serine + Selenohomocysteine => H2O + Selenocystathionine  (cytosol)
   Genes: 100762141

3. selanocystathionine g-lyase (SELCYSTGL), EC 4.4.1.1
   H2O + Selenocystathionine => Ammonium + 2-Oxobutanoate + selenocysteine  (cytosol)
   Genes: 100752127

4. selenocysteine lyase (SELCYSLY)
   1,4-dithiothreitol + selenocysteine => H+ + L-alanine + Selenide + trans-1,2-dithiane-4,5-diol  (cytosol)
   Genes: 100774221

5. GapFill-R03599
   Ferrocytochrome C [mitochondrion] + selenocysteine [cytosol] <=> L-alanine [cytosol] + Ferricytochrome c [mitochondrion] + Selenide [cytosol]

6. Selenophosphate synthase (SELNPS), EC 2.7.9.3
   H2O + ATP(4-) + Selenide => 2 H+ + phosphate + AMP(2-) + Selenophosphate  (cytosol)
   Genes: (100770125) or (100775017)

7. GapFill-R03595
   H2O + ATP(4-) + Selenide <=> phosphate + AMP(2-) + Selenophosphate  (cytosol)
   Genes: (100770125) or (100775017)

8. selenocysteine lyase (SELCYSLY2)
   Pyridoxine 5-phosphate + selenocysteine => H+ + L-alanine + Pyridoxal 5-phosphate + Selenide  (cytosol)
   Genes: 100774221

9. GapFill-R04941
   H2O + Selenocystathionine <=> Ammonium + pyruvate + Selenohomocysteine  (cytosol)

10. selenate adenylyltransferase (SELADT), EC 2.7.7.4
   H+ + ATP(4-) + selenate => Diphosphate(3-) + Adenylylselenate  (cytosol)
   Genes: (100762413) or (100764888)

11. adenylyl-selenate kinase (ADSELK), EC 2.7.1.25
   ATP(4-) + Adenylylselenate => H+ + ADP(3-) + 3-Phosphoadenylylselenate  (cytosol)
   Genes: (100762413) or (100764888)

12. selenomethionine adenosyltransferase (SELMETAT), EC 2.5.1.6
   H2O + ATP(4-) + selenomethionine => phosphate + Diphosphate(3-) + Se-Adenosylselenomethionine  (cytosol)
   Genes: (100758089) or (100772831 and 100752327)

13. Se-adenosyl-seleno-L-methionine nuclear transport (SEASMETtn)
   Se-Adenosylselenomethionine [cytosol] <=> Se-Adenosylselenomethionine [nucleus]

14. DNA (cytosine-5-)-methyltransferase, nucleus (DNAMTSEn)
   DNA + Se-Adenosylselenomethionine => H+ + DNA 5-methylcytosine + Se-Adenosylselenohomocysteine  (nucleus)
   Genes: (100751727) or (100771064) or (100762713)

15. Se-adenosyl-seleno-L-homocysteine nuclear transport (SEAHCYStn)
   Se-Adenosylselenohomocysteine [cytosol] <=> Se-Adenosylselenohomocysteine [nucleus]

16. RN0001 (RN0001C)
   O2 + H+ + NADPH(-4) + selenomethionine => NADP(-3) + H2O + Selenomethionine se-oxide  (cytosol)

17. RN0002 (RN0002N)
   5-Methyltetrahydrofolate + Selenohomocysteine => H+ + selenomethionine + 5,6,7,8-Tetrahydrofolate  (nucleus)

18. RN0002 (RN0002R)
   5-Methyltetrahydrofolate + Selenohomocysteine => H+ + selenomethionine + 5,6,7,8-Tetrahydrofolate  (endoplasmic reticulum)

19. RN0001 (RN0001R)
   H+ + NADPH(-4) + O2 + selenomethionine => H2O + NADP(-3) + Selenomethionine se-oxide  (endoplasmic reticulum)
   Genes: 100750993

20. GapFill-R03511
   H2O + phylloquinone + Oxidized dithiothreitol <=> 1,4-dithiothreitol + Vitamin K1 oxide  (cytosol)
   Genes: (100755703) or (100757934) or (103162274)

21. GapFill-R05830
   Oxidized dithiothreitol + 2-Hydroxy-vitamin K <=> 1,4-dithiothreitol + Vitamin K1 oxide  (cytosol)

Genes: 100762413, 100764888, 100751727, 100771064, 100762713, 100750993, 100750969, 100754476, 100767631, 100774221, 100752127, 100762141, 100758089, 100772831, 100752327, 100770125, 100775017, 100755703, 100757934, 103162274